One subsystem of AGORA2 Enterococcus faecium E1552, a genome-scale metabolic model of Enterococcus faecium E1552, version 2.01: 7 reactions and 6 genes.

- L-Aspartate 4-semialdehyde + Pyruvate <-> 4-hydroxy-tetrahydrodipicolinate + H2O + H+ in the cytosol. 4-hydroxy-tetrahydrodipicolinate synthase, encoded by 1138895.3.10.peg.
- 4-hydroxy-tetrahydrodipicolinate + H+ + NADH <-> H2O + NAD+ + 2,3,4,5-Tetrahydrodipicolinate in the cytosol. 4-hydroxy-tetrahydrodipicolinate reductase, encoded by 1138895.3.11.peg.
- L-glutamate + H2O + H+ + 2,3,4,5-Tetrahydrodipicolinate -> LL-2,6-Diaminoheptanedioate + 2-Oxoglutarate in the cytosol. L,L-diaminopimelate aminotransferase (irreversible), encoded by 1138895.3.12.peg.
- LL-2,6-Diaminoheptanedioate <-> meso-2,6-Diaminoheptanedioate in the cytosol. diaminopimelate epimerase (EC 5.1.1.7), encoded by OI3_RS05770.
- 2-Oxoglutarate + N6-Acetyl-LL-2,6-diaminoheptanedioate <-> N Acetyl L 2 amino 6 oxopimelate + L-glutamate in the cytosol. Acetyl-L,L-diaminopimelate aminotransferase (EC 2.6.1.-), encoded by 1138895.3.15.peg.
- H2O + N6-Acetyl-LL-2,6-diaminoheptanedioate -> LL-2,6-Diaminoheptanedioate + Acetate in the cytosol. N-acetyl-L,L-diaminopimelate deacetylase irreversible, encoded by 1138895.3.9_17.peg.
- H+ + L-lysine -> 1,5-Diaminopentane + CO2 in the cytosol. lysine decarboxylase (EC 4.1.1.18), no gene assigned.

Genes: 1138895.3.12.peg, 1138895.3.11.peg, 1138895.3.10.peg, 1138895.3.15.peg, 1138895.3.9_17.peg, OI3_RS05770

Subsystem: Lysine metabolism